One subsystem of Fischerella-sp-NIES-3754 (paromita98/RECONSTRUCTION-OF-GENOME-SCALE-METABOLIC-MODEL), a genome-scale metabolic model of an organism or community that the file does not name: 5 reactions.

1. N-Acylsphingosine amidohydrolase, EC 3.5.1.23
   H2O + Ceramide -> Carboxylic acid + Sphingoid  (cytosol)

2. ATP:sphingosine 1-phosphotransferase, EC 2.7.1.91
   ATP + Sphingoid -> ADP + Sphingosine 1-phosphate  (cytosol)

3. N-acylsphingosine amidohydrolase, EC 3.5.1.23
   H2O + Dihydroceramide -> Carboxylic acid + Sphinganine  (cytosol)

4. ATP:sphinganine 1-phosphotransferase, EC 2.7.1.91
   ATP + Sphinganine -> H+ + ADP + Sphinganine 1-phosphate  (cytosol)

5. Phytoceramide amidohydrolase, EC 3.5.1.23
   H2O + Ceramide II -> Carboxylic acid + Phytosphingosine  (cytosol)

Subsystem: ceramide degradation